One subsystem of Path2Models BMID000000141330, a genome-scale metabolic model of Aromatoleum aromaticum (strain EbN1): 1 reaction and 1 gene.
The model assigns no subsystems; reactions are grouped by the KEGG pathway of their KEGG reaction, so a group may be only a fragment of its pathway. Arrows are two-way because the pipeline did not curate directions.

1. Penicillin hydrolase, EC 3.5.2.6
   H2O + penicillin <=> penicilloic acid  (intracellular)
   Genes: ebA3647
   KEGG R06363

Subsystem: Penicillin and cephalosporin biosynthesis